# Cardiolipin Biosynthesis CL(18:0/22:5(7Z,10Z,13Z,16Z,19Z)/22:6(4Z,7Z,10Z,13Z,16Z,19Z)/22:5(4Z,7Z,10Z,13Z,16Z)) (SMP0028377, PW029254)

Organism: Homo sapiens
Category: Metabolic

## Summary
Cardiolipin (CL) is an important component of the inner mitochondrial membrane where it constitutes about 20% of the total lipid composition. It is essential for the optimal function of numerous enzymes that are involved in mitochondrial energy metabolism. (Wikipedia) Cardiolipin biosynthesis occurs mainly in the mitochondria, but there also exists an alternative synthesis route for CDP-diacylglycerol that takes place in the endoplasmic reticulum. This second route may supplement this pathway. All membrane-localized enzymes are coloured dark green in the image. First, dihydroxyacetone phosphate (or glycerone phosphate) from glycolysis is used by the cytosolic enzyme glycerol-3-phosphate dehydrogenase [NAD(+)] to synthesize sn-glycerol 3-phosphate. Second, the mitochondrial outer membrane enzyme glycerol-3-phosphate acyltransferase esterifies an acyl-group to the sn-1 position of sn-glycerol 3-phosphate to form 1-acyl-sn-glycerol 3-phosphate (lysophosphatidic acid or LPA). Third, the enzyme 1-acyl-sn-glycerol-3-phosphate acyltransferase converts LPA into phosphatidic acid (PA or 1,2-diacyl-sn-glycerol 3-phosphate) by esterifying an acyl-group to the sn-2 position of the glycerol backbone. PA is then transferred to the inner mitochondrial membrane to continue cardiolipin synthesis. Fourth, magnesium-dependent phosphatidate cytidylyltransferase catalyzes the conversion of PA into CDP-diacylglycerol. Fifth, CDP-diacylglycerol--glycerol-3-phosphate 3-phosphatidyltransferase synthesizes phosphatidylglycerophosphate (PGP). Sixth, phosphatidylglycerophosphatase and protein-tyrosine phosphatase dephosphorylates PGP to form phosphatidylglycerol (PG). Last, cardiolipin synthase catalyzes the synthesis of cardiolipin by transferring a phosphatidyl group from a second CDP-diacylglycerol to PG. It requires a divalent metal cation cofactor.

## Reactions
1. NADH + Dihydroxyacetone phosphate + Hydrogen Ion => NAD + Glycerol 3-phosphate; enzyme: Glycerol-3-phosphate dehydrogenase [NAD(+)], cytoplasmic (GPD1)
2. Stearoyl-CoA + Glycerol 3-phosphate => Coenzyme A + LPA(18:0/0:0); enzyme: Glycerol-3-phosphate acyltransferase 1, mitochondrial (GPAM)
3. Clupanodonoyl-CoA + LPA(18:0/0:0) => Coenzyme A + PA(18:0/22:5(7Z,10Z,13Z,16Z,19Z)); enzyme: 1-acyl-sn-glycerol-3-phosphate acyltransferase epsilon (AGPAT5)
4. PA(18:0/22:5(7Z,10Z,13Z,16Z,19Z)) + Cytidine triphosphate => CDP-DG(18:0/22:5(7Z,10Z,13Z,16Z,19Z)) + Pyrophosphate; enzyme: Phosphatidate cytidylyltransferase 2 (CDS2); EC 2.7.7.41
5. CDP-DG(18:0/22:5(7Z,10Z,13Z,16Z,19Z)) + Glycerol 3-phosphate => Cytidine monophosphate + PGP(18:0/22:5(7Z,10Z,13Z,16Z,19Z)); enzyme: CDP-diacylglycerol--glycerol-3-phosphate 3-phosphatidyltransferase, mitochondrial (PGS1); EC 2.7.8.5
6. Water + PGP(18:0/22:5(7Z,10Z,13Z,16Z,19Z)) => PG(18:0/22:5(7Z,10Z,13Z,16Z,19Z)) + Phosphate; enzyme: Phosphatidylglycerophosphatase and protein-tyrosine phosphatase 1 (PTPMT1)
7. PG(18:0/22:5(7Z,10Z,13Z,16Z,19Z)) + CDP-DG(22:6(4Z,7Z,10Z,13Z,16Z,19Z)/22:5(4Z,7Z,10Z,13Z,16Z)) => Cytidine monophosphate + CL(18:0/22:5(7Z,10Z,13Z,16Z,19Z)/22:6(4Z,7Z,10Z,13Z,16Z,19Z)/22:5(4Z,7Z,10Z,13Z,16Z)); enzyme: Cardiolipin synthase (CRLS1)

## Linked pathways
Glycolysis via Dihydroxyacetone phosphate

## Proteins
Phosphatidate cytidylyltransferase 2 (CDS2, O95674); Cardiolipin synthase (CRLS1, Q9UJA2); CDP-diacylglycerol--glycerol-3-phosphate 3-phosphatidyltransferase, mitochondrial (PGS1, Q32NB8); Glycerol-3-phosphate acyltransferase 1, mitochondrial (GPAM, Q9HCL2); Glycerol-3-phosphate dehydrogenase [NAD(+)], cytoplasmic (GPD1, P21695); Phosphatidylglycerophosphatase and protein-tyrosine phosphatase 1 (PTPMT1, Q8WUK0); 1-acyl-sn-glycerol-3-phosphate acyltransferase epsilon (AGPAT5, Q9NUQ2)

## Metabolites
CDP-DG(18:0/22:5(7Z,10Z,13Z,16Z,19Z)); CDP-DG(22:6(4Z,7Z,10Z,13Z,16Z,19Z)/22:5(4Z,7Z,10Z,13Z,16Z)); CL(18:0/22:5(7Z,10Z,13Z,16Z,19Z)/22:6(4Z,7Z,10Z,13Z,16Z,19Z)/22:5(4Z,7Z,10Z,13Z,16Z)); Clupanodonoyl-CoA; Coenzyme A; Cytidine monophosphate; Cytidine triphosphate; Dihydroxyacetone phosphate; Glycerol 3-phosphate; Hydrogen Ion; LPA(18:0/0:0); NAD; NADH; PA(18:0/22:5(7Z,10Z,13Z,16Z,19Z)); PG(18:0/22:5(7Z,10Z,13Z,16Z,19Z)); PGP(18:0/22:5(7Z,10Z,13Z,16Z,19Z)); Phosphate; Pyrophosphate; Stearoyl-CoA; Water

## References
PMID 16678169, PMID 21173190, PMID 22409430, PMID 18238778, PMID 16460752, PMID 24549054, PMID 7772607, PMID 14702039, PMID 17974005